AGORA2 Pseudomonas stutzeri ATCC 14405 CCUG 16156: Tyrosine metabolism
Organism: Pseudomonas stutzeri ATCC 14405 CCUG 16156
5 reactions and 14 genes.
Reactions are grouped by the subsystem they have in other AGORA2 strains.

1. Arogenate dehydrogenase (NAD+) (L_AROND), EC 1.3.1.43
   L-Arogenate + NAD+ <-> CO2 + NADH + L-tyrosine  (cytoplasm)
   Genes: 32042.3.1711_23.peg
   MetaNetX MNXR7251

2. Tyrosine Transaminase (TYRTA), EC 2.6.1.1, 2.6.1.5, 2.6.1.57, 2.6.1.9
   2-Oxoglutarate + L-tyrosine <-> 3-(4-hydroxyphenyl)pyruvate + L-glutamate  (cytoplasm)
   Genes: 32042.3.1710_17.peg or 32042.3.1715_21.peg or 32042.3.207_21.peg or 32042.3.2078_21.peg or 32042.3.2666_21.peg or 32042.3.2840_21.peg or 32042.3.3429_21.peg or 32042.3.3441_16.peg or 32042.3.451_21.peg or 32042.3.893_20.peg
   KEGG R00734; MetaNetX MNXR105000

3. 4-Hydroxyphenylpyruvate:Oxygen Oxidoreductase (34HPPOR), EC 1.13.11.27
   3-(4-hydroxyphenyl)pyruvate + O2 -> CO2 + homogentisate  (cytoplasm)
   Genes: PSTZOBELL_RS14145 or PSTZOBELL_RS05860
   Rhea 16192; KEGG R02521; MetaNetX MNXR94843

4. prephenate dehydrogenase (PPND), EC 1.3.1.12
   NAD+ + Prephenate -> 3-(4-hydroxyphenyl)pyruvate + CO2 + NADH  (cytoplasm)
   Genes: 32042.3.1711_23.peg
   MetaNetX MNXR4402

5. PrephenateNADP+ oxidoreductase(decarboxylating) (PPND2), EC 1.3.1.13
   NADP+ + Prephenate -> 3-(4-hydroxyphenyl)pyruvate + CO2 + NADPH  (cytoplasm)
   Genes: PSTZOBELL_RS08585
   MetaNetX MNXR4403